Vitamin B6 metabolism in Opitutus terrae (strain DSM 11246 / PB90-1)
Subsystem of Path2Models BMID000000141851, a genome-scale metabolic model of Opitutus terrae (strain DSM 11246 / PB90-1). It holds 16 reactions and 15 genes.
The model assigns no subsystems; reactions are grouped by the KEGG pathway of their KEGG reaction, so a group may be only a fragment of its pathway. Arrows are two-way because the pipeline did not curate directions.

1. Pyridoxamine-5'-phosphate:oxygen oxidoreductase (deaminating) (MNXR4532_i), EC 1.4.3.5
   H2O + pyridoxamine 5'-phosphate(1-) + dioxygen <=> NH4(+) + pyridoxal 5'-phosphate + hydrogen peroxide  (intracellular)
   Genes: Oter_0848 or Oter_0885 or MetaCyc_GHBR_772_MONOMER or MetaCyc_GHBR_857_MONOMER or MetaCyc_GHBR_894_MONOMER

2. Pyridoxamine:oxygen oxidoreductase (deaminating) (MNXR14875_i), EC 1.4.3.5
   H2O + dioxygen + pyridoxaminium(1+) <=> NH4(+) + hydrogen peroxide + pyridoxal  (intracellular)
   Genes: Oter_0848 or Oter_0885

3. Pyridoxine:oxygen oxidoreductase (deaminating) (MNXR4540_i), EC 1.1.3.12, 1.4.3.5
   dioxygen + pyridoxine <=> hydrogen peroxide + pyridoxal  (intracellular)
   Genes: Oter_0848 or Oter_0885

4. Pyridoxine:NADP+ 4-oxidoreductase (MNXR6914_i), EC 1.1.1.65
   H(+) + pyridoxal + NADPH <=> pyridoxine + NADP(+)  (intracellular)
   Genes: Oter_0848 or Oter_0885

5. ATP:pyridoxine 5'-phosphotransferase (MNXR4539_i), EC 2.7.1.-, 2.7.1.35
   H(+) + pyridoxine 5'-phosphate(2-) + ADP <=> ATP + pyridoxine  (intracellular)

6. ATP:pyridoxal 5'-phosphotransferase (MNXR4538_i), EC 2.7.1.35
   H(+) + pyridoxal 5'-phosphate + ADP <=> ATP + pyridoxal  (intracellular)

7. Pyridoxal:NAD+ 4-oxidoreductase (MNXR6819_i), EC 1.1.1.107
   H(+) + NADH(2-) + 4-pyridoxolactone <=> pyridoxal + NAD(+)  (intracellular)
   Genes: MetaCyc_GHBR_3855_MONOMER

8. NAD-dependent threonine 4-phosphate dehydrogenase (MNXR56517_i), EC 1.1.1.262
   2 H(+) + NADH(2-) + (2S)-2-amino-3-oxo-4-(phosphonatooxy)butanoate <=> 4-(phosphonooxy)-L-threonine + NAD(+)  (intracellular)
   Genes: Oter_2150 or Oter_4553 or MetaCyc_GHBR_2194_MONOMER or MetaCyc_GHBR_4622_MONOMER

9. 4-phospho-D-erythronate:NAD+ 2-oxidoreductase (MNXR4160_i), EC 1.1.1.290
   H(+) + NADH(2-) + (R)-3-hydroxy-2-oxo-4-(phosphonatoooxy)butanoate <=> 4-O-phosphonato-D-erythronate(3-) + NAD(+)  (intracellular)
   Genes: MetaCyc_GHBR_3585_MONOMER

10. D-erythrose 4-phosphate:NAD+ oxidoreductase (MNXR1822_i), EC 1.2.1.72
   H2O + D-erythrose 4-phosphate(2-) + NAD(+) <=> 2 H(+) + NADH(2-) + 4-O-phosphonato-D-erythronate(3-)  (intracellular)
   Genes: MetaCyc_GHBR_3893_MONOMER

11. O-Phospho-4-hydroxy-L-threonine phospho-lyase (adding water) (MNXR239_i), EC 4.2.3.1
   H2O + 4-(phosphonooxy)-L-threonine <=> 4-hydroxy-L-threonine + phosphate  (intracellular)
   Genes: Oter_3518

12. O-Phospho-4-hydroxy-L-threonine:2-oxoglutarate aminotransferase (MNXR32039_i), EC 2.6.1.52
   2-oxoglutarate + 4-(phosphonooxy)-L-threonine <=> (R)-3-hydroxy-2-oxo-4-(phosphonatoooxy)butanoate + L-glutamate  (intracellular)

13. Pyridoxine 5-phosphate:oxygen oxidoreductase (MNXR4138_i), EC 1.4.3.5
   dioxygen + pyridoxine 5'-phosphate(2-) <=> pyridoxal 5'-phosphate + hydrogen peroxide  (intracellular)
   Genes: Oter_0848 or Oter_0885 or MetaCyc_GHBR_857_MONOMER or MetaCyc_GHBR_894_MONOMER

14. pyridoxine 5'-phosphate synthase (MNXR8716_i), EC 2.6.99.2
   H(+) + 2 H2O + pyridoxine 5'-phosphate(2-) + phosphate <=> 3-ammonio-2-oxopropyl phosphate(1-) + 1-deoxy-D-xylulose 5-phosphate(2-)  (intracellular)
   Genes: Oter_0184 or MetaCyc_GHBR_186_MONOMER

15. R07406 (MNXR60406_i), EC 1.1.1.262
   2 H(+) + (2S)-2-amino-3-oxo-4-(phosphonatooxy)butanoate <=> 3-ammonio-2-oxopropyl phosphate(1-) + CO(2)  (intracellular)

16. ATP:pyridoxal 5'-phosphotransferase (MNXR4534_i), EC 2.7.1.35
   H(+) + pyridoxamine 5'-phosphate(1-) + ADP <=> ATP + pyridoxaminium(1+)  (intracellular)

Genes: Oter_0848, Oter_0885, MetaCyc_GHBR_772_MONOMER, MetaCyc_GHBR_857_MONOMER, MetaCyc_GHBR_894_MONOMER, Oter_3518, Oter_2150, Oter_4553, MetaCyc_GHBR_2194_MONOMER, MetaCyc_GHBR_4622_MONOMER, Oter_0184, MetaCyc_GHBR_186_MONOMER, MetaCyc_GHBR_3585_MONOMER, MetaCyc_GHBR_3893_MONOMER, MetaCyc_GHBR_3855_MONOMER